Pathway: Carbon metabolism - Hymenobacter tibetensis
KEGG pathway htb01200
Organism: Hymenobacter tibetensis (Prokaryotes > Bacteria > Bacteroidota > Hymenobacter)
Derived from the reference map by orthology, which does not show that the pathway is active here.
Class: Pathway map

Carbon metabolism is the most basic aspect of life. This map presents an overall view of central carbon metabolism, where the number of carbons is shown for each compound denoted by a circle, excluding a cofactor (CoA, CoM, THF, or THMPT) that is replaced by an asterisk. The map contains carbon utilization pathways of glycolysis (map00010), pentose phosphate pathway (map00030), and citrate cycle (map00020), and six known carbon fixation pathways (map00710 and map00720) as well as some pathways of methane metabolism (map00680). The six carbon fixation pathways are: (1) reductive pentose phosphate cycle (Calvin cycle) in plants and cyanobacteria that perform oxygenic photosynthesis, (2) reductive citrate cycle in photosynthetic green sulfur bacteria and some chemolithoautotrophs, (3) 3-hydroxypropionate bi-cycle in photosynthetic green nonsulfur bacteria, two variants of 4-hydroxybutyrate pathways in Crenarchaeota called (4) hydroxypropionate-hydroxybutyrate cycle and (5) dicarboxylate-hydroxybutyrate cycle, and (6) reductive acetyl-CoA pathway in methanogenic bacteria.

[Pentose phosphate pathway (Pentose phosphate cycle) (module M00004, complete in this genome)]
(1) beta-D-Glucose 6-phosphate => D-Glucono-1,5-lactone 6-phosphate. beta-D-Glucose 6-phosphate + NADP+ <=> D-Glucono-1,5-lactone 6-phosphate + NADPH + H+ (R02736, EC 1.1.1.363, 1.1.1.49). Catalysed by glucose-6-phosphate 1-dehydrogenase: zwf (MTX78_14315). Alternatively: beta-D-Glucose 6-phosphate + NAD+ <=> D-Glucono-1,5-lactone 6-phosphate + NADH + H+ (R10907, EC 1.1.1.363). Catalysed by glucose-6-phosphate 1-dehydrogenase: zwf.
(2) D-Glucono-1,5-lactone 6-phosphate => 6-Phospho-D-gluconate. D-Glucono-1,5-lactone 6-phosphate + H2O <=> 6-Phospho-D-gluconate (R02035, EC 3.1.1.31). Catalysed by 6-phosphogluconolactonase: pgl (MTX78_14320); 6-phosphogluconolactonase: MTX78_12135.
(3) 6-Phospho-D-gluconate => D-Ribulose 5-phosphate. 6-Phospho-D-gluconate + NADP+ <=> D-Ribulose 5-phosphate + CO2 + NADPH + H+ (R01528, EC 1.1.1.44). Catalysed by 6-phosphogluconate dehydrogenase: gndA (MTX78_14305). Alternatively: 6-Phospho-D-gluconate + NAD+ <=> D-Ribulose 5-phosphate + CO2 + NADH + H+ (R10221, EC 1.1.1.343). Catalysed by 6-phosphogluconate dehydrogenase: gndA.
(4) D-Ribulose 5-phosphate <=> D-Xylulose 5-phosphate (R01529, EC 5.1.3.1). Catalysed by ribulose-phosphate 3-epimerase: rpe (MTX78_11295).
(5) From the product of step 3: D-Ribulose 5-phosphate <=> D-Ribose 5-phosphate. D-Ribose 5-phosphate <=> D-Ribulose 5-phosphate (R01056, EC 5.3.1.6). Catalysed by ribose 5-phosphate isomerase A: rpiA (MTX78_14325), MTX78_23260; ribose 5-phosphate isomerase B: rpiB (MTX78_22825).
(6) D-Ribose 5-phosphate + D-Xylulose 5-phosphate <=> Sedoheptulose 7-phosphate + D-Glyceraldehyde 3-phosphate. Sedoheptulose 7-phosphate + D-Glyceraldehyde 3-phosphate <=> D-Ribose 5-phosphate + D-Xylulose 5-phosphate (R01641, EC 2.2.1.1). Catalysed by transketolase: tkt (MTX78_07480), MTX78_13545, MTX78_13555.
(7) Sedoheptulose 7-phosphate + D-Glyceraldehyde 3-phosphate <=> D-Erythrose 4-phosphate + D-Fructose 6-phosphate (R08575, EC 2.2.1.2). Catalysed by transaldolase: fsa (MTX78_08980); transaldolase / glucose-6-phosphate isomerase: MTX78_07475.
(8) D-Erythrose 4-phosphate + D-Xylulose 5-phosphate <=> D-Fructose 6-phosphate + D-Glyceraldehyde 3-phosphate. D-Fructose 6-phosphate + D-Glyceraldehyde 3-phosphate <=> D-Erythrose 4-phosphate + D-Xylulose 5-phosphate (R01067, EC 2.2.1.1). Catalysed by transketolase: tkt, MTX78_13545, MTX78_13555.
(9) D-Fructose 6-phosphate <=> alpha-D-Glucose 6-phosphate. alpha-D-Glucose 6-phosphate <=> D-Fructose 6-phosphate (R13199, EC 5.3.1.9). Catalysed by transaldolase / glucose-6-phosphate isomerase: MTX78_07475.
(10) alpha-D-Glucose 6-phosphate <=> beta-D-Glucose 6-phosphate (R02739, EC 5.3.1.9). Catalysed by transaldolase / glucose-6-phosphate isomerase: MTX78_07475.

[Glycolysis (Embden-Meyerhof pathway), glucose => pyruvate (module M00001, complete in this genome)]
(1) alpha-D-Glucose => alpha-D-Glucose 6-phosphate. ATP + alpha-D-Glucose <=> ADP + alpha-D-Glucose 6-phosphate (R01786, EC 2.7.1.2). Catalysed by glucokinase: MTX78_23685, MTX78_24100.
(2) alpha-D-Glucose 6-phosphate <=> D-Fructose 6-phosphate. Reaction R13199 (MTX78_07475), as in step 9 of module M00004.
(3) D-Fructose 6-phosphate => D-Fructose 1,6-bisphosphate. ATP + D-Fructose 6-phosphate <=> ADP + D-Fructose 1,6-bisphosphate (R00756, EC 2.7.1.11). Catalysed by 6-phosphofructokinase 1: pfkA (MTX78_13605); 6-phosphofructokinase 2: MTX78_03515.
(4) D-Fructose 1,6-bisphosphate <=> Glycerone phosphate + D-Glyceraldehyde 3-phosphate (R01068, EC 4.1.2.13). Catalysed by fructose-bisphosphate aldolase, class II: fbaA (MTX78_04055).
(5) Glycerone phosphate <=> D-Glyceraldehyde 3-phosphate. D-Glyceraldehyde 3-phosphate <=> Glycerone phosphate (R01015, EC 5.3.1.1). Catalysed by triosephosphate isomerase (TIM): tpiA (MTX78_02670).
(6) D-Glyceraldehyde 3-phosphate <=> 3-Phospho-D-glyceroyl phosphate. D-Glyceraldehyde 3-phosphate + Orthophosphate + NAD+ <=> 3-Phospho-D-glyceroyl phosphate + NADH + H+ (R01061, EC 1.2.1.12). Catalysed by glyceraldehyde 3-phosphate dehydrogenase (phosphorylating): gap (MTX78_13150), MTX78_14825.
(7) 3-Phospho-D-glyceroyl phosphate <=> 3-Phospho-D-glycerate. ATP + 3-Phospho-D-glycerate <=> ADP + 3-Phospho-D-glyceroyl phosphate (R01512, EC 2.7.2.3). Catalysed by phosphoglycerate kinase: MTX78_07695.
(8) 3-Phospho-D-glycerate <=> 2-Phospho-D-glycerate. 2-Phospho-D-glycerate <=> 3-Phospho-D-glycerate (R01518, EC 5.4.2.12). Catalysed by 2,3-bisphosphoglycerate-independent phosphoglycerate mutase: gpmI (MTX78_21920).
(9) 2-Phospho-D-glycerate <=> Phosphoenolpyruvate. 2-Phospho-D-glycerate <=> Phosphoenolpyruvate + H2O (R00658, EC 4.2.1.11). Catalysed by enolase 1/2/3: eno (MTX78_19335).
(10) Phosphoenolpyruvate => Pyruvate. ATP + Pyruvate <=> ADP + Phosphoenolpyruvate (R00200, EC 2.7.1.40). Catalysed by pyruvate kinase: pyk (MTX78_04545).

[Citrate cycle (TCA cycle, Krebs cycle) (module M00009, complete in this genome)]
(1) Acetyl-CoA + Oxaloacetate <=> Citrate. Citrate + CoA <=> Acetyl-CoA + H2O + Oxaloacetate (R00351, EC 2.3.3.1). Catalysed by citrate synthase: MTX78_10680.
(2) Citrate => Isocitrate. Citrate <=> cis-Aconitate + H2O (R01325, EC 4.2.1.3). Catalysed by aconitate hydratase: MTX78_07020. Then: Isocitrate <=> cis-Aconitate + H2O (R01900, EC 4.2.1.3). Catalysed by aconitate hydratase: MTX78_07020. Alternatively: Citrate <=> Isocitrate (R01324, EC 4.2.1.3). Catalysed by aconitate hydratase: MTX78_07020.
(3) Isocitrate => 2-Oxoglutarate. Isocitrate + NADP+ <=> Oxalosuccinate + NADPH + H+ (R01899, EC 1.1.1.42). Catalysed by isocitrate dehydrogenase: icd (MTX78_03660), MTX78_13800. Then: Oxalosuccinate <=> 2-Oxoglutarate + CO2 (R00268, EC 1.1.1.42). Catalysed by isocitrate dehydrogenase: icd, MTX78_13800. Alternatively: Isocitrate + NADP+ <=> 2-Oxoglutarate + CO2 + NADPH + H+ (R00267, EC 1.1.1.42). Catalysed by isocitrate dehydrogenase: icd, MTX78_13800. Alternatively: Isocitrate + NAD+ <=> 2-Oxoglutarate + CO2 + NADH + H+ (R00709, EC 1.1.1.41). Catalysed by isocitrate dehydrogenase (NAD+): MTX78_21870.
(4) 2-Oxoglutarate + Enzyme N6-(lipoyl)lysine => [Dihydrolipoyllysine-residue succinyltransferase] S-succinyldihydrolipoyllysine. 2-Oxoglutarate + Thiamin diphosphate <=> 3-Carboxy-1-hydroxypropyl-ThPP + CO2 (R00621, EC 1.2.4.2). Catalysed by 2-oxoglutarate dehydrogenase E1 component: MTX78_01275. Then: 3-Carboxy-1-hydroxypropyl-ThPP + Enzyme N6-(lipoyl)lysine <=> [Dihydrolipoyllysine-residue succinyltransferase] S-succinyldihydrolipoyllysine + Thiamin diphosphate (R03316, EC 1.2.4.2). Catalysed by 2-oxoglutarate dehydrogenase E1 component: MTX78_01275. Alternatively: 2-Oxoglutarate + Enzyme N6-(lipoyl)lysine <=> [Dihydrolipoyllysine-residue succinyltransferase] S-succinyldihydrolipoyllysine + CO2 (R01700, EC 1.2.4.2). Catalysed by 2-oxoglutarate dehydrogenase E1 component: MTX78_01275.
(5) [Dihydrolipoyllysine-residue succinyltransferase] S-succinyldihydrolipoyllysine => Succinyl-CoA + Enzyme N6-(dihydrolipoyl)lysine. Succinyl-CoA + Enzyme N6-(dihydrolipoyl)lysine <=> CoA + [Dihydrolipoyllysine-residue succinyltransferase] S-succinyldihydrolipoyllysine (R02570, EC 2.3.1.61). Catalysed by 2-oxoglutarate dehydrogenase E2 component (dihydrolipoamide succinyltransferase): odhB (MTX78_01280), MTX78_08530.
(6) Enzyme N6-(dihydrolipoyl)lysine => Enzyme N6-(lipoyl)lysine. Enzyme N6-(dihydrolipoyl)lysine + NAD+ <=> Enzyme N6-(lipoyl)lysine + NADH + H+ (R07618, EC 1.8.1.4). Catalysed by dihydrolipoyl dehydrogenase: lpdA (MTX78_01325), lpdA (MTX78_06480).
(7) Succinyl-CoA <=> Succinate. ATP + Succinate + CoA <=> ADP + Orthophosphate + Succinyl-CoA (R00405, EC 6.2.1.5). Catalysed by succinyl-CoA synthetase alpha subunit: sucD (MTX78_03870); succinyl-CoA synthetase beta subunit: sucC (MTX78_07620).
(8) Succinate <=> Fumarate. Quinone + Succinate <=> Hydroquinone + Fumarate (R02164, EC 1.3.5.1). Catalysed by succinate dehydrogenase flavoprotein subunit: MTX78_06965; succinate dehydrogenase iron-sulfur subunit: MTX78_06960; succinate dehydrogenase cytochrome b subunit: MTX78_06970.
(9) Fumarate <=> (S)-Malate. (S)-Malate <=> Fumarate + H2O (R01082, EC 4.2.1.2). Catalysed by fumarate hydratase, class II: fumC (MTX78_22285).
(10) (S)-Malate => Oxaloacetate. (S)-Malate + NAD+ <=> Oxaloacetate + NADH + H+ (R00342, EC 1.1.1.37). Catalysed by malate dehydrogenase: mdh (MTX78_05465). Alternatively: (S)-Malate + Quinone <=> Oxaloacetate + Hydroquinone (R00361, EC 1.1.5.4). Catalysed by malate dehydrogenase (quinone): MTX78_08020.

[Glycine cleavage system (module M00621, complete in this genome)]
(1) Glycine + Lipoylprotein <=> [Protein]-S8-aminomethyldihydrolipoyllysine + CO2 (R03425, EC 1.4.4.2). Catalysed by glycine cleavage system P protein (glycine dehydrogenase): gcvP (MTX78_01210).
(2) [Protein]-S8-aminomethyldihydrolipoyllysine + Tetrahydrofolate <=> Dihydrolipoylprotein + 5,10-Methylenetetrahydrofolate + Ammonia (R04125, EC 2.1.2.10). Catalysed by glycine cleavage system T protein (aminomethyltransferase): gcvT (MTX78_17380).
(3) Dihydrolipoylprotein => Lipoylprotein. Dihydrolipoylprotein + NAD+ <=> Lipoylprotein + NADH + H+ (R03815, EC 1.8.1.4). Catalysed by dihydrolipoyl dehydrogenase: lpdA.
(4) From the substrate of step 2: Glycine + Tetrahydrofolate => Ammonia + 5,10-Methylenetetrahydrofolate. Glycine + Tetrahydrofolate + NAD+ <=> 5,10-Methylenetetrahydrofolate + Ammonia + CO2 + NADH + H+ (R01221, EC 1.4.1.27). Catalysed by glycine cleavage system P protein (glycine dehydrogenase): gcvP; dihydrolipoyl dehydrogenase: lpdA; glycine cleavage system T protein (aminomethyltransferase): gcvT; glycine cleavage system H protein: gcvH (MTX78_20645).

[Cysteine biosynthesis, serine => cysteine (module M00021, complete in this genome)]
(1) L-Serine => O-Acetyl-L-serine. L-Serine + Acetyl-CoA <=> O-Acetyl-L-serine + CoA (R00586, EC 2.3.1.30). Catalysed by serine O-acetyltransferase: MTX78_04830.
(2) O-Acetyl-L-serine + Hydrogen sulfide => L-Cysteine. O-Acetyl-L-serine + Hydrogen sulfide <=> L-Cysteine + Acetate (R00897, EC 2.5.1.47). Catalysed by cysteine synthase: cysK (MTX78_04825), MTX78_14020.

[Phosphate acetyltransferase-acetate kinase pathway, acetyl-CoA => acetate (module M00579, complete in this genome)]
(1) Acetyl-CoA <=> Acetyl phosphate. Acetyl-CoA + Orthophosphate <=> CoA + Acetyl phosphate (R00230, EC 2.3.1.8). Catalysed by phosphate acetyltransferase: pta (MTX78_22550).
(2) Acetyl phosphate <=> Acetate. ATP + Acetate <=> ADP + Acetyl phosphate (R00315, EC 2.7.2.1). Catalysed by acetate kinase: MTX78_22540.

[Reductive pentose phosphate cycle (Calvin cycle) (module M00165, partly present)]
(1) CO2 + D-Ribulose 1,5-bisphosphate => 3-Phospho-D-glycerate. Reaction R00024. No gene is listed for this step.
(2) 3-Phospho-D-glycerate <=> 3-Phospho-D-glyceroyl phosphate. Reaction R01512 (MTX78_07695), as in step 7 of module M00001.
(3) 3-Phospho-D-glyceroyl phosphate <=> D-Glyceraldehyde 3-phosphate. Reaction R01061 (gap, MTX78_14825), as in step 6 of module M00001.
(4) D-Glyceraldehyde 3-phosphate <=> Glycerone phosphate. Reaction R01015 (tpiA), as in step 5 of module M00001.
(5) D-Glyceraldehyde 3-phosphate + Glycerone phosphate <=> D-Fructose 1,6-bisphosphate. Reaction R01068 (fbaA), as in step 4 of module M00001.
(6) D-Fructose 1,6-bisphosphate => D-Fructose 6-phosphate. D-Fructose 1,6-bisphosphate + H2O <=> D-Fructose 6-phosphate + Orthophosphate (R00762, EC 3.1.3.11). Catalysed by fructose-1,6-bisphosphatase I: fbp (MTX78_08125), fbp (MTX78_10035).
(7) D-Fructose 6-phosphate + D-Glyceraldehyde 3-phosphate <=> D-Erythrose 4-phosphate + D-Xylulose 5-phosphate. Reaction R01067 (tkt, MTX78_13545, MTX78_13555), as in step 8 of module M00004.
(8) D-Erythrose 4-phosphate + Glycerone phosphate => Sedoheptulose 1,7-bisphosphate. Sedoheptulose 1,7-bisphosphate <=> Glycerone phosphate + D-Erythrose 4-phosphate (R01829, EC 4.1.2.13). Catalysed by fructose-bisphosphate aldolase, class II: fbaA.
(9) From the product of step 7: D-Erythrose 4-phosphate + D-Fructose 6-phosphate <=> Sedoheptulose 7-phosphate + D-Glyceraldehyde 3-phosphate. Reaction R08575 (fsa, MTX78_07475), as in step 7 of module M00004.
(10) From the product of step 8: Sedoheptulose 1,7-bisphosphate => Sedoheptulose 7-phosphate. Reaction R01845. No gene is listed for this step.
(11) Sedoheptulose 7-phosphate + D-Glyceraldehyde 3-phosphate <=> D-Ribose 5-phosphate + D-Xylulose 5-phosphate. Reaction R01641 (tkt, MTX78_13545, MTX78_13555), as in step 6 of module M00004.
(12) D-Ribose 5-phosphate <=> D-Ribulose 5-phosphate. Reaction R01056 (rpiA, MTX78_23260, rpiB), as in step 5 of module M00004.
(13) From the product of step 11: D-Xylulose 5-phosphate <=> D-Ribulose 5-phosphate. Reaction R01529 (rpe), as in step 4 of module M00004.
(14) D-Ribulose 5-phosphate => D-Ribulose 1,5-bisphosphate. Reaction R01523. No gene is listed for this step.

[Semi-phosphorylative Entner-Doudoroff pathway, gluconate => glycerate-3P (module M00308, partly present)]
(1) D-Gluconic acid => 2-Dehydro-3-deoxy-D-gluconate. Reaction R01538. No gene is listed for this step.
(2) 2-Dehydro-3-deoxy-D-gluconate => 2-Dehydro-3-deoxy-6-phospho-D-gluconate. ATP + 2-Dehydro-3-deoxy-D-gluconate <=> ADP + 2-Dehydro-3-deoxy-6-phospho-D-gluconate (R01541, EC 2.7.1.45). Catalysed by 2-dehydro-3-deoxygluconokinase: MTX78_08105.
(3) 2-Dehydro-3-deoxy-6-phospho-D-gluconate <=> D-Glyceraldehyde 3-phosphate + Pyruvate (R05605, EC 4.1.2.14). Catalysed by 2-dehydro-3-deoxyphosphogluconate aldolase / (4S)-4-hydroxy-2-oxoglutarate aldolase: MTX78_08110.
(4) D-Glyceraldehyde 3-phosphate <=> 3-Phospho-D-glyceroyl phosphate. Reaction R01061 (gap, MTX78_14825), as in step 6 of module M00001.
(5) 3-Phospho-D-glyceroyl phosphate <=> 3-Phospho-D-glycerate. Reaction R01512 (MTX78_07695), as in step 7 of module M00001.

[Propanoyl-CoA metabolism, propanoyl-CoA => succinyl-CoA (module M00741, partly present)]
(1) Propanoyl-CoA => (S)-Methylmalonyl-CoA. ATP + Propanoyl-CoA + HCO3- <=> ADP + Orthophosphate + (S)-Methylmalonyl-CoA (R01859, EC 6.4.1.3). Catalysed by propionyl-CoA carboxylase beta subunit: MTX78_05790.
(2) (S)-Methylmalonyl-CoA => (R)-Methylmalonyl-CoA. (R)-Methylmalonyl-CoA <=> (S)-Methylmalonyl-CoA (R02765, EC 5.1.99.1). Catalysed by methylmalonyl-CoA/ethylmalonyl-CoA epimerase: mce (MTX78_15375).
(3) (R)-Methylmalonyl-CoA <=> Succinyl-CoA (R00833, EC 5.4.99.2). Catalysed by methylmalonyl-CoA mutase: MTX78_17595, scpA (MTX78_17600).

[Serine biosynthesis, glycerate-3P => serine (module M00020, partly present)]
(1) 3-Phospho-D-glycerate => 3-Phosphonooxypyruvate. 3-Phospho-D-glycerate + NAD+ <=> 3-Phosphonooxypyruvate + NADH + H+ (R01513, EC 1.1.1.95). Catalysed by D-3-phosphoglycerate dehydrogenase / 2-oxoglutarate reductase: MTX78_09750, serA (MTX78_16825).
(2) 3-Phosphonooxypyruvate => O-Phospho-L-serine. O-Phospho-L-serine + 2-Oxoglutarate <=> 3-Phosphonooxypyruvate + L-Glutamate (R04173, EC 2.6.1.52). Catalysed by phosphoserine aminotransferase: MTX78_08415.
(3) O-Phospho-L-serine => L-Serine. Reaction R00582. No gene is listed for this step.

[Further reactions]
Acetyl-CoA => Malonyl-CoA. ATP + Acetyl-CoA + HCO3- <=> ADP + Orthophosphate + Malonyl-CoA (R00742, EC 6.4.1.2). Catalysed by acetyl-CoA carboxylase, biotin carboxylase subunit: accC (MTX78_09695), accC (MTX78_11170); acetyl-CoA carboxylase carboxyl transferase subunit alpha: MTX78_12440; acetyl-CoA carboxylase carboxyl transferase subunit beta: accD (MTX78_18210); acetyl-CoA carboxylase biotin carboxyl carrier protein: accB (MTX78_09700).
Crotonoyl-CoA <=> (S)-3-Hydroxybutanoyl-CoA. (S)-3-Hydroxybutanoyl-CoA <=> Crotonoyl-CoA + H2O (R03026, EC 4.2.1.150). Catalysed by short-chain-enoyl-CoA hydratase: MTX78_20280.
(S)-3-Hydroxybutanoyl-CoA <=> Acetoacetyl-CoA. (S)-3-Hydroxybutanoyl-CoA + NAD+ <=> Acetoacetyl-CoA + NADH + H+ (R01975, EC 1.1.1.35). Catalysed by 3-hydroxyacyl-CoA dehydrogenase: MTX78_02515.
Acetoacetyl-CoA <=> Acetyl-CoA. 2 Acetyl-CoA <=> CoA + Acetoacetyl-CoA (R00238, EC 2.3.1.9). Catalysed by acetyl-CoA C-acetyltransferase: MTX78_09460.
Pyruvate => Phosphoenolpyruvate. ATP + Pyruvate + H2O <=> AMP + Phosphoenolpyruvate + Orthophosphate (R00199, EC 2.7.9.2). Catalysed by pyruvate, water dikinase: MTX78_22450.
(2S)-Ethylmalonyl-CoA <=> (2R)-Ethylmalonyl-CoA (R09979, EC 5.1.99.1). Catalysed by methylmalonyl-CoA/ethylmalonyl-CoA epimerase: mce.
Pyruvate => Oxaloacetate. ATP + Pyruvate + HCO3- <=> ADP + Orthophosphate + Oxaloacetate (R00344, EC 6.4.1.1). Catalysed by pyruvate carboxylase: MTX78_08765.
Hydrogen peroxide => Oxygen. 2 Hydrogen peroxide <=> Oxygen + 2 H2O (R00009, EC 1.11.1.6). Catalysed by catalase: MTX78_00415, MTX78_04665.
Glycine => L-Serine. 5,10-Methylenetetrahydrofolate + Glycine + H2O <=> Tetrahydrofolate + L-Serine (R00945, EC 2.1.2.1). Catalysed by glycine hydroxymethyltransferase: MTX78_22815.
Coenzyme M 7-mercaptoheptanoylthreonine-phosphate heterodisulfide => Coenzyme B + Coenzyme M. Coenzyme M 7-mercaptoheptanoylthreonine-phosphate heterodisulfide + Dihydromethanophenazine <=> Coenzyme B + Coenzyme M + Methanophenazine (R04540, EC 1.8.98.1). Catalysed by heterodisulfide reductase subunit D: MTX78_22095.
Acetate => Acetyl-CoA. ATP + Acetate + CoA <=> AMP + Diphosphate + Acetyl-CoA (R00235, EC 6.2.1.1). Catalysed by acetyl-CoA synthetase: acs (MTX78_10190).
10-Formyltetrahydrofolate => 5,10-Methenyltetrahydrofolate. 5,10-Methenyltetrahydrofolate + H2O <=> 10-Formyltetrahydrofolate + H+ (R01655, EC 3.5.4.9). Catalysed by methylenetetrahydrofolate dehydrogenase (NADP+) / methenyltetrahydrofolate cyclohydrolase: MTX78_10655.
5,10-Methenyltetrahydrofolate => 5,10-Methylenetetrahydrofolate. 5,10-Methylenetetrahydrofolate + NADP+ <=> 5,10-Methenyltetrahydrofolate + NADPH (R01220, EC 1.5.1.5). Catalysed by methylenetetrahydrofolate dehydrogenase (NADP+) / methenyltetrahydrofolate cyclohydrolase: MTX78_10655.
5,10-Methylenetetrahydrofolate => 5-Methyltetrahydrofolate. 5-Methyltetrahydrofolate + NAD+ <=> 5,10-Methylenetetrahydrofolate + NADH + H+ (R07168, EC 1.5.1.54). Catalysed by methylenetetrahydrofolate reductase (NADH): metF (MTX78_00225).
Propanoyl-CoA => Propenoyl-CoA. Electron-transferring flavoprotein + Propanoyl-CoA <=> Reduced electron-transferring flavoprotein + Propenoyl-CoA (R04432, EC 1.3.8.1). Catalysed by butyryl-CoA dehydrogenase: MTX78_20030.
Oxaloacetate => Phosphoenolpyruvate. ATP + Oxaloacetate <=> ADP + Phosphoenolpyruvate + CO2 (R00341, EC 4.1.1.49). Catalysed by phosphoenolpyruvate carboxykinase (ATP): pckA (MTX78_03760), pckA (MTX78_12395).
(S)-Malate <=> Pyruvate + CO2. (S)-Malate + NADP+ <=> Pyruvate + CO2 + NADPH + H+ (R00216, EC 1.1.1.40). Catalysed by malate dehydrogenase (oxaloacetate-decarboxylating)(NADP+): MTX78_20660.
D-Ribose 5-phosphate <=> 5-Phospho-alpha-D-ribose 1-diphosphate. ATP + D-Ribose 5-phosphate <=> AMP + 5-Phospho-alpha-D-ribose 1-diphosphate (R01049, EC 2.7.6.1). Catalysed by ribose-phosphate pyrophosphokinase: MTX78_04445.
2-Oxoglutarate <=> L-Glutamate. L-Glutamate + NADP+ + H2O <=> 2-Oxoglutarate + Ammonia + NADPH + H+ (R00248, EC 1.4.1.3). Catalysed by glutamate dehydrogenase (NAD(P)+): MTX78_02530, MTX78_21730.
Pyruvate => Acetyl-CoA. Pyruvate + CoA + NAD+ <=> Acetyl-CoA + CO2 + NADH + H+ (R00209, EC 1.2.1.104). Catalysed by pyruvate dehydrogenase E1 component subunit alpha: pdhA (MTX78_00015); pyruvate dehydrogenase E1 component subunit beta: MTX78_09295; dihydrolipoyl dehydrogenase: lpdA; pyruvate dehydrogenase E2 component (dihydrolipoyllysine-residue acetyltransferase): MTX78_15910.
Butanoyl-CoA => Crotonoyl-CoA. Butanoyl-CoA + FAD <=> FADH2 + Crotonoyl-CoA (R01175, EC 1.3.8.1). Catalysed by butyryl-CoA dehydrogenase: MTX78_20030.
(S)-3-Hydroxybutanoyl-CoA <=> Acetoacetyl-CoA. (S)-3-Hydroxybutanoyl-CoA + NADP+ <=> Acetoacetyl-CoA + NADPH + H+ (R01976, EC 1.1.1.157). Catalysed by 3-hydroxybutyryl-CoA dehydrogenase: MTX78_00120, MTX78_04750, MTX78_10725.
2-Oxoglutarate => Succinyl-CoA. 2-Oxoglutarate + CoA + NAD+ <=> Succinyl-CoA + CO2 + NADH + H+ (R08549, EC 1.2.1.105). Catalysed by 2-oxoglutarate dehydrogenase E1 component: MTX78_01275; dihydrolipoyl dehydrogenase: lpdA; 2-oxoglutarate dehydrogenase E2 component (dihydrolipoamide succinyltransferase): odhB, MTX78_08530.
alpha-D-Glucose 6-phosphate <=> beta-D-Fructose 6-phosphate (R02740, EC 5.3.1.9). Catalysed by transaldolase / glucose-6-phosphate isomerase: MTX78_07475.
L-Serine => Ammonia + Pyruvate. L-Serine <=> Pyruvate + Ammonia (R00220, EC 4.3.1.17, 4.3.1.19). Catalysed by L-serine dehydratase: sdaAA (MTX78_02040), sdaAB (MTX78_11530); threonine dehydratase: ilvA (MTX78_05675).
D-Gluconic acid => 6-Phospho-D-gluconate. ATP + D-Gluconic acid <=> ADP + 6-Phospho-D-gluconate (R01737, EC 2.7.1.12). Catalysed by gluconokinase: MTX78_13040.
Formaldehyde => Formate. Formaldehyde + NAD+ + H2O <=> Formate + NADH + H+ (R00604, EC 1.2.1.46). Catalysed by glutathione-independent formaldehyde dehydrogenase: fdhA (MTX78_10635).
Links beta-D-Glucose and D-Glucono-1,5-lactone. beta-D-Glucose + NAD+ <=> D-Glucono-1,5-lactone + NADH + H+ (R01520, EC 1.1.1.47). Catalysed by glucose 1-dehydrogenase: MTX78_14075.
D-Glucono-1,5-lactone => D-Gluconic acid. D-Glucono-1,5-lactone + H2O <=> D-Gluconic acid (R01519, EC 3.1.1.17). Catalysed by gluconolactonase: MTX78_13995, MTX78_15205, MTX78_21310.
Links beta-D-Glucose and D-Glucono-1,5-lactone. beta-D-Glucose + NADP+ <=> D-Glucono-1,5-lactone + NADPH + H+ (R01521, EC 1.1.1.47). Catalysed by glucose 1-dehydrogenase: MTX78_14075.

[Modules complete in this genome]
Cysteine biosynthesis, serine => cysteine (M00021)
Citrate cycle, first carbon oxidation, oxaloacetate => 2-oxoglutarate (M00010)
Citrate cycle, second carbon oxidation, 2-oxoglutarate => oxaloacetate (M00011)
Glycolysis, core module involving three-carbon compounds (M00002)
Pentose phosphate pathway (Pentose phosphate cycle) (M00004)
PRPP biosynthesis, ribose-5P => PRPP (M00005)
Pentose phosphate pathway, oxidative phase, glucose-6P => ribulose-5P (M00006)
Glycolysis (Embden-Meyerhof pathway), glucose => pyruvate (M00001)
Pentose phosphate pathway, non-oxidative phase, fructose-6P => ribose-5P (M00007)
Citrate cycle (TCA cycle, Krebs cycle) (M00009)
Glycine cleavage system (M00621)
Phosphate acetyltransferase-acetate kinase pathway, acetyl-CoA => acetate (M00579)
Pyruvate oxidation, pyruvate => acetyl-CoA (M00307)
